A KEGG organism pathway
Organism: Cedecea davisae (Prokaryotes > Bacteria > Enterobacteria > Cedecea)
Genes are placed on KEGG's reference pathway by orthology. The organism may not use every step.
Only part of this genome's gene assignments is listed here.

Reaction sequence 1 (genes listed for only part of it):
(1) Sulfate => Adenylyl sulfate. ATP + Sulfate <=> Diphosphate + Adenylyl sulfate (R00529, EC 2.7.7.4). Catalysed by sulfate adenylyltransferase subunit 1: cysN (ACG1VR_03975); sulfate adenylyltransferase subunit 2: cysD (ACG1VR_03970).
(2) Adenylyl sulfate => 3'-Phosphoadenylyl sulfate. ATP + Adenylyl sulfate <=> ADP + 3'-Phosphoadenylyl sulfate (R00509, EC 2.7.1.25). Catalysed by adenylylsulfate kinase: cysC (ACG1VR_03980).
(3) 3'-Phosphoadenylyl sulfate => Sulfite. Reaction R02021.
(4) Sulfite => Hydrogen sulfide. Hydrogen sulfide + 3 NADP+ + 3 H2O <=> Sulfite + 3 NADPH + 3 H+ (R00858, EC 1.8.1.2). Catalysed by sulfite reductase (NADPH) flavoprotein alpha-component: cysJ (ACG1VR_03950); sulfite reductase (NADPH) hemoprotein beta-component: cysI (ACG1VR_03955).

The pathway described above: Sulfur cycle - Cedecea davisae
KEGG pathway cdav01320
Class: Pathway map
